One subsystem of 1393034.3 (emmamglass/ProbioticsAndWomensHealth), a genome-scale metabolic model of Atopobium deltae: 5 reactions and 13 genes.
The model file names no subsystems; reactions are grouped by the subsystem or pathway that their identifiers have in BiGG, VMH, KEGG or MetaCyc, so a group may be only a fragment of its pathway.
Identifiers like mgi:Mflv_0987 are KEGG genes, often of other species, which seem to stand in for this genome's matching genes.

- Selenite + 3 NADPH + 4 H+ <-> Selenide + 3 H2O + 3 NADP in the cytosol. Hydrogen selenide:NADP+ oxidoreductase (EC 1.8.1.-, 1.8.1.9), encoded by mgi:Mflv_0987 or cni:Calni_1308 or ibu:IB211_00101 or apv:Apar_0765.
- Methylselenic acid + 2 NADPH + 3 H+ <-> Methaneselenol + 2 H2O + 2 NADP in the cytosol. methaneselenol:NADP+ oxidoreductase (EC 1.8.1.9), encoded by mgi:Mflv_0987 or cni:Calni_1308 or ibu:IB211_00101 or apv:Apar_0765.
- Selenate + ATP <-> PPi + Adenylylselenate in the cytosol. ATP:selenate adenylyltransferase (EC 2.7.7.4), encoded by tsy:THSYN_31870 or ntn:D5366_04235 or rpe:RPE_1761 or cpeg:CPELA_01210 or pmob:HG718_01310 or nio:NITINOP_1277.
- Selenocysteine + O-Phosphorylhomoserine <-> Phosphate + Selenocystathionine in the cytosol. O-phosphorylhomoserine phosphate-lyase (adding selenocysteine) (EC 2.5.1.48), encoded by olo:ADJ70_08410.
- Selenocystathionine + H2O <-> Selenohomocysteine + NH3 + Pyruvate in the cytosol. Selenocystathionine L-homocysteine-lyase (deaminating) (EC 4.4.1.8), encoded by ols:Olsu_0938 or lrl:LC705_00462.

Subsystem: Selenocompound metabolism